One subsystem of Escherichia_coli_str__K-12_substr__MG1655_SEED_model (cdanielmachado/carveme_paper), a genome-scale metabolic model of Escherichia coli: 16 reactions and 17 genes.
The model file names no subsystems; reactions are grouped by the subsystem or pathway that their identifiers have in BiGG, VMH, KEGG or MetaCyc, so a group may be only a fragment of its pathway.

1. L-Tyrosine:2-oxoglutarate aminotransferase, EC 2.6.1.1, 2.6.1.5, 2.6.1.57
   2-Oxoglutarate + L-Tyrosine <-> L-Glutamate + p-hydroxyphenylpyruvate  (cytosol_0)
   Genes: aspC [b0928] or tyrB [b4054] or (hisC [b2021] and unknown gene)

2. chorismate pyruvate-lyase (4-hydroxybenzoate-forming), EC 4.1.3.40
   Chorismate -> Pyruvate + 4-Hydroxybenzoate  (cytosol_0)
   Genes: ubiC [b4039]

3. solanesyl-diphosphate:4-hydroxybenzoate nonaprenyltransferase, EC 2.5.1.39
   4-Hydroxybenzoate + Solanesyl diphosphate <-> PPi + H+ + Nonaprenyl-4-hydroxybenzoate  (cytosol_0)
   Genes: ubiA [b4040]

4. all trans octaprenyl diphosphate 4 hydroxybenzoate 3 octaprenyltransferase, EC 2.5.1.-, 2.5.1.39
   4-Hydroxybenzoate + Farnesylfarnesylgeraniol -> PPi + H+ + 3-Octaprenyl-4-hydroxybenzoate  (cytosol_0)
   Genes: ubiA [b4040]

5. 3 octaprenyl 4 hydroxybenzoate carboxy lyase, EC 4.1.1.-
   H+ + 3-Octaprenyl-4-hydroxybenzoate -> CO2 + 2-Octaprenylphenol  (cytosol_0)
   Genes: ubiD [b3843] or ubiX [b2311]

6. rxn03394, EC 1.14.13.-
   NADPH + O2 + H+ + 2-Octaprenylphenol -> H2O + NADP + 2-Octaprenyl-6-hydroxyphenol  (cytosol_0)
   Genes: ubiB [b3835]

7. S adenosyl L methionine 3 all trans octaprenylbenzene 1 2 diol 2 O methyltransferase, EC 2.1.1.222
   S-Adenosyl-L-methionine + 2-Octaprenyl-6-hydroxyphenol <-> S-Adenosyl-homocysteine + H+ + 2-Octaprenyl-6-methoxyphenol  (cytosol_0)
   Genes: ubiG [b2232]

8. 3-demethylubiquinone-9 3-o-methyltransferase, EC 2.1.1.64
   S-Adenosyl-L-methionine + 2-Octaprenyl-3-methyl-5-hydroxy-6-methoxy-1,4-benzoquinone <-> S-Adenosyl-homocysteine + H+ + Ubiquinone-8  (cytosol_0)
   Genes: ubiG [b2232]

9. Chorismate hydroxymutase, EC 5.4.4.2, 5.4.99.6
   Chorismate <-> Isochorismate  (cytosol_0)
   Genes: menF [b2265] or entC [b0593] or menF [b2265] or menF [b2265]

10. 2 succinyl 5 enolpyruvyl 6 hydroxy 3 cyclohexene 1 carboxylate synthase, EC 2.2.1.9
   2-Oxoglutarate + H+ + Isochorismate -> CO2 + 2-Succinyl-5-enolpyruvyl-6-hydroxy-3-cyclohexene-1-carboxylate  (cytosol_0)
   Genes: menD [b2264]

11. 2-succinyl-6-hydroxy-2,4-cyclohexadiene-1-carboxylate synthase, EC 4.2.99.20
   2-Succinyl-5-enolpyruvyl-6-hydroxy-3-cyclohexene-1-carboxylate -> Pyruvate + SHCHC  (cytosol_0)
   Genes: menH [b2263]

12. 1R 6R 6 hydroxy 2 succinylcyclohexa 2 4 diene 1 carboxylate hydrolyase 2 succinylbenzoate forming, EC 4.2.1.113
   SHCHC -> H2O + Succinylbenzoate  (cytosol_0)
   Genes: menC [b2261]

13. O-Succinylbenzoate:CoA ligase (AMP-forming), EC 6.2.1.26
   ATP + CoA + Succinylbenzoate -> PPi + AMP + H+ + Succinylbenzoyl-CoA  (cytosol_0)
   Genes: menE [b2260]

14. 4 2 carboxyphenyl 4 oxobutanoyl CoA dehydratase cyclizing, EC 4.1.3.36
   H+ + Succinylbenzoyl-CoA -> H2O + 1,4-Dihydroxy-2-naphthoyl-CoA  (cytosol_0)
   Genes: menB [b2262]

15. rxn03397_c0, EC 2.1.1.201
   2-Octaprenyl-6-methoxy-1,4-benzoquinone + S-Adenosyl-L-methionine -> 2-Octaprenyl-3-methyl-6-methoxy-1,4-benzoquinone + S-Adenosyl-homocysteine + H+  (cytosol_0)
   Genes: unknown gene

16. 2 Octaprenyl 3 methyl 6 methoxy 1 4 benzoquinone NADPH2 oxygen oxidoreductase, EC 1.14.13.-
   NADPH + O2 + H+ + 2-Octaprenyl-3-methyl-6-methoxy-1,4-benzoquinone -> H2O + NADP + 2-Octaprenyl-3-methyl-5-hydroxy-6-methoxy-1,4-benzoquinone  (cytosol_0)
   Genes: ubiF [b0662]

Genes: ubiG, ubiA, menH, aspC, tyrB, hisC, ubiC, ubiF, ubiD, ubiX, menD, menB, ubiB, menE, menF, entC, menC

Subsystem: Ubiquinone and other terpenoid-quinone biosynthesis